Pathway: Pantothenate and CoA biosynthesis - Bradyrhizobium sp. RDM4
KEGG pathway brar00770
Organism: Bradyrhizobium sp. RDM4 (Prokaryotes > Bacteria > Alphaproteobacteria > Bradyrhizobium)
Projected from a reference pathway through KEGG orthologs, so not all of it need apply to this organism.
Only part of this genome's gene assignments is listed here.
Class: Metabolism > Metabolism of cofactors and vitamins

## Pantothenate biosynthesis, valine/L-aspartate => pantothenate (module M00119, partly present)
(1) L-Valine <=> 3-Methyl-2-oxobutanoic acid. L-Valine + 2-Oxoglutarate <=> 3-Methyl-2-oxobutanoic acid + L-Glutamate (R01214, EC 2.6.1.42). Catalysed by branched-chain amino acid aminotransferase: ACKN7S_13725.
(2) 3-Methyl-2-oxobutanoic acid => 2-Dehydropantoate. 5,10-Methylenetetrahydrofolate + 3-Methyl-2-oxobutanoic acid + H2O <=> Tetrahydrofolate + 2-Dehydropantoate (R01226, EC 2.1.2.11). Catalysed by 3-methyl-2-oxobutanoate hydroxymethyltransferase: panB (ACKN7S_02425), panB (ACKN7S_40035).
(3) 2-Dehydropantoate <=> (R)-Pantoate. Reaction R02472.
(4) New starting compound: L-Aspartate => beta-Alanine. Reaction R00489.
(5) (R)-Pantoate + beta-Alanine => Pantothenate. ATP + (R)-Pantoate + beta-Alanine <=> AMP + Diphosphate + Pantothenate (R02473, EC 6.3.2.1). Catalysed by pantoate--beta-alanine ligase: panC (ACKN7S_25270).

## Further reactions
Pantetheine 4'-phosphate <=> Dephospho-CoA. ATP + Pantetheine 4'-phosphate <=> Diphosphate + Dephospho-CoA (R03035, EC 2.7.7.3). Catalysed by pantetheine-phosphate adenylyltransferase: coaD (ACKN7S_27990).
Pantothenate => D-4'-Phosphopantothenate. ATP + Pantothenate <=> ADP + D-4'-Phosphopantothenate (R03018, EC 2.7.1.33). Catalysed by type I pantothenate kinase: coaA (ACKN7S_08915).
Pantetheine 4'-phosphate <=> Dephospho-CoA. Dephospho-CoA + H2O <=> Pantetheine 4'-phosphate + AMP (R03036, EC 3.6.1.9). Catalysed by nucleoside triphosphate diphosphatase: mazG (ACKN7S_28210).
Pyruvate => (S)-2-Acetolactate. (S)-2-Acetolactate + CO2 <=> 2 Pyruvate (R00226, EC 2.2.1.6). Catalysed by acetolactate synthase I/II/III large subunit: ACKN7S_17590; acetolactate synthase I/III small subunit: ilvN (ACKN7S_17600).
Pantetheine => Pantetheine 4'-phosphate. ATP + Pantetheine <=> ADP + Pantetheine 4'-phosphate (R02971, EC 2.7.1.33). Catalysed by type I pantothenate kinase: coaA.
N-((R)-Pantothenoyl)-L-cysteine => (R)-4'-Phosphopantothenoyl-L-cysteine. ATP + N-((R)-Pantothenoyl)-L-cysteine <=> ADP + (R)-4'-Phosphopantothenoyl-L-cysteine (R04391, EC 2.7.1.33). Catalysed by type I pantothenate kinase: coaA.
